Cardiolipin Biosynthesis CL(12:0/18:1(9Z)/12:0/18:1(9Z)) (SMP0007138, PW007996)

Organism: Saccharomyces cerevisiae
Category: Metabolic

Description
The biosynthesis of cardiolipin (CL) begins in the endoplasmic reticulum. Glycerone phosphate interacts with an NADPH resulting in the release of NADP and glycerol 3-phosphate. Glycerol 3-phosphate reacts with glycerol-3-phosphate O-acyltransferase resulting in the release of 1-acyl-sn-glycerol 3-phosphate (lysophosphatidic acid or LysoPA). The resulting compound reacts with an acyl-CoA via lysophosphatidate acyltransferase, resulting in the release of a phosphatidic acid (PA or 1,2-diacyl-sn-glycerol 3-phosphate). Phosphatidic acid is transported to the mitochondrial outer membrane. Once in, it gets transported into the mitochondrial inner membrane. The phosphatidic acid reacts with cytidine triphosphate through a phosphatidate cytidyltransferase resulting in the release of a CDP-diacylglycerol (CDP-DG). The resulting compound reacts with a glycerol 3-phosphate through a CDP-diacylglycerol-glycerol-3-phosphate 3-phosphatidyltransferase resulting in the release of cytidine monophosphate and phosphatidylglycerophosphate (PGP). PGP reacts with phosphatidylglycerophosphatase GEP4 resulting in the release of phosphatidylglycerol (PG). PG reacts with a CDP-DG through a cardiolipin synthase resulting in the release of CL and cytidine monophosphate. Cardiolipin remodelling begins with the removal of an acyl chain to form 1-monolysocardiolipin (1-MLCL) via the lipase Cld1p. This is followed by the enzyme Taz1p transferring an acyl chain from a phospholipid (e.g. phosphatidylcholine) to reform cardiolipin.

Steps
1. Hydrogen Ion + Glycerone phosphate + NADPH => NADP + Glycerol 3-phosphate
2. (2E)-Hexadecenoyl-CoA + Glycerol 3-phosphate => Coenzyme A + 1-palmitoylglycerol 3-phosphate; catalysed by Glycerol-3-phosphate O-acyltransferase (GPT2, SCT1)
3. Palmityl-CoA + 1-palmitoylglycerol 3-phosphate => Coenzyme A + PA(12:0/18:1(9Z)); catalysed by oleoyl-CoA: lysophosphatidate acyltransferase (LOA1, ALE1, TGL4, SLC1, TGL5)
4. Transport: PA(12:0/18:1(9Z)) [Endoplasmic Reticulum] => PA(12:0/18:1(9Z)) [Mitochondrial Outer Membrane]; transporter: ERMES COMPLEX (MMM1, MDM12, MDM10, MDM34)
5. Transport: PA(12:0/18:1(9Z)) [Mitochondrial Outer Membrane] => PA(12:0/18:1(9Z)) [Inner Membrane]; transporter: Ups1/Mdm35p heterodimer (UPS1, MDM35)
6. PA(12:0/18:1(9Z)) + Cytidine triphosphate + Hydrogen Ion => CDP-DG(12:0/18:1(9Z)) + Pyrophosphate; catalysed by Phosphatidate cytidylyltransferase (CDS1, TAM41); EC 2.7.7.41
7. CDP-DG(12:0/18:1(9Z)) + Glycerol 3-phosphate => Cytidine monophosphate + Hydrogen Ion + PGP(12:0/18:1(9Z)); catalysed by CDP-diacylglycerol--glycerol-3-phosphate 3-phosphatidyltransferase (PGS1); EC 2.7.8.5
8. Water + PGP(12:0/18:1(9Z)) => Phosphate + PG(12:0/18:1(9Z)); catalysed by Phosphatidylglycerophosphatase GEP4, mitochondrial (GEP4); EC 3.1.3.27
9. CDP-DG(12:0/18:1(9Z)) + PG(12:0/18:1(9Z)) => Cytidine monophosphate + Hydrogen Ion + CL(12:0/18:1(9Z)/12:0/18:1(9Z)); catalysed by Cardiolipin synthase (CMP-forming) (CRD1); EC 2.7.8.41
10. CL(12:0/18:1(9Z)/12:0/18:1(9Z)) => CL(12:0/18:1(9Z)/12:0/18:1(9Z)) (the change is not specified)
11. CL(12:0/18:1(9Z)/12:0/18:1(9Z)) => 1-MLCL(0:0/16:0/16:0/16:0); catalysed by lipase Cldp1 (CENPK1137D_3078)
12. 1-MLCL(0:0/16:0/16:0/16:0) => 2-MLCL(16:0/16:0/16:0/0:0)
13. 2-MLCL(16:0/16:0/16:0/0:0) => 2-MLCL(16:0/16:0/16:0/0:0) (the change is not specified)
14. 2-MLCL(16:0/16:0/16:0/0:0) => CL(12:0/18:1(9Z)/12:0/18:1(9Z)); catalysed by transacylase Taz1p (CENPK1137D_1833)

Proteins
Glycerol-3-phosphate O-acyltransferase 2 (GPT2, P36148); Glycerol-3-phosphate O-acyltransferase 1 (SCT1, P32784); acyl-CoA:lyso-phospholipid acyltransferase (ALE1, Q08548); Probable 1-acyl-sn-glycerol-3-phosphate acyltransferase (SLC1, P33333); Lipase 4 (TGL4, P36165); Lysophosphatidic acid:oleoyl-CoA acyltransferase 1 (LOA1, Q06508); Lipase 5 (TGL5, Q12043); CDP-diacylglycerol--glycerol-3-phosphate 3-phosphatidyltransferase (PGS1, P25578); Phosphatidate cytidylyltransferase, mitochondrial (TAM41, P53230); Phosphatidylglycerophosphatase GEP4, mitochondrial (GEP4, P38812); Protein UPS1, mitochondrial (UPS1, Q05776); Mitochondrial distribution and morphology protein 34 (MDM34, P53083); Phosphatidate cytidylyltransferase (CDS1, P38221); Mitochondrial distribution and morphology protein 35 (MDM35, O60200); Maintenance of mitochondrial morphology protein 1 (MMM1, P41800); Mitochondrial distribution and morphology protein 10 (MDM10, P18409); Mitochondrial distribution and morphology protein 12 (MDM12, Q92328); Cardiolipin synthase (CMP-forming) (CRD1, Q07560); lipase Cldp1 (CENPK1137D_3078, N1P9W4); transacylase Taz1p (CENPK1137D_1833, N1NWI7)

Metabolites
(2E)-Hexadecenoyl-CoA; 1-MLCL(0:0/16:0/16:0/16:0); 1-palmitoylglycerol 3-phosphate; 2-MLCL(16:0/16:0/16:0/0:0); CDP-DG(12:0/18:1(9Z)); CL(12:0/18:1(9Z)/12:0/18:1(9Z)); Coenzyme A; Cytidine monophosphate; Cytidine triphosphate; Glycerol 3-phosphate; Glycerone phosphate; Hydrogen Ion; NADP; NADPH; PA(12:0/18:1(9Z)); PG(12:0/18:1(9Z)); PGP(12:0/18:1(9Z)); Palmityl-CoA; Phosphate; Pyrophosphate; Water